Gut microbiome atlas model msp_0043: Histidine metabolism
Organism: Bacteroides coprocola (metagenomic species pangenome msp_0043)
13 reactions.
The model file names no subsystems; reactions are grouped by the subsystem or pathway that their identifiers have in BiGG, VMH, KEGG or MetaCyc, so a group may be only a fragment of its pathway.

- H2O + N-Formyl-L-glutamate <-> L-Glutamate + Formate in the cytosol. N-Formyl-L-glutamate amidohydrolase (EC 3.5.1.68), no gene assigned.
- L-Glutamate + Formamide -> H2O + N-Formimino-L-glutamate in the cytosol. N-Formimino-L-glutamate formiminohydrolase (EC 3.5.3.8), no gene assigned.
- L-Glutamate + 5-Formiminotetrahydrofolate <-> Tetrahydrofolate + N-Formimino-L-glutamate in the cytosol. 5-Formiminotetrahydrofolate:L-glutamate N-formiminotransferase (EC 2.1.2.5), no gene assigned.
- 2-Oxoglutarate + L-histidinol-phosphate <-> L-Glutamate + imidazole acetol-phosphate in the cytosol. 5-Amino-2-oxopentanoate:2-oxoglutarate aminotransferase (EC 2.6.1.9), no gene assigned.
- ATP + PRPP -> PPi + Phosphoribosyl-ATP in the cytosol. 1-(5-Phospho-D-ribosyl)-ATP:pyrophosphate phosphoribosyl-transferase (EC 2.4.2.17), no gene assigned.
- H2O + Phosphoribosyl-ATP -> PPi + Phosphoribosyl-AMP in the cytosol. Phosphoribosyl-ATP pyrophosphohydrolase (EC 3.6.1.31), no gene assigned.
- H2O + Phosphoribosyl-AMP <-> phosphoribosylformiminoaicar-phosphate in the cytosol. 1-(5-phospho-D-ribosyl)-AMP 1,6-hydrolase (EC 3.5.4.19), no gene assigned.
- phosphoribosylformiminoaicar-phosphate <-> phosphoribulosylformimino-AICAR-phosphate in the cytosol. N-(5'-Phospho-D-ribosylformimino)-5-amino-1- (EC 5.3.1.16), no gene assigned.
- L-Glutamine + phosphoribulosylformimino-AICAR-phosphate -> L-Glutamate + H+ + D-erythro-imidazol-glycerol-phosphate + AICAR in the cytosol. Imidazole-glycerol-3-phosphate synthase (EC 2.4.2.-, 4.1.3.-, 4.3.2.10), no gene assigned.
- D-erythro-imidazol-glycerol-phosphate -> H2O + imidazole acetol-phosphate in the cytosol. D-erythro-1-(Imidazol-4-yl)glycerol 3-phosphate hydro-lyase (EC 4.2.1.19), no gene assigned.
- H2O + Carnosine <-> beta-Alanine + L-Histidine in the cytosol. Nalpha-(beta-alanyl)-L-histidine hydrolase (EC 3.4.13.3, 3.4.13.20), no gene assigned.
- H2O + 4-Imidazolone-5-propanoate -> N-Formimino-L-glutamate in the cytosol. 4-imidazolone-5-propanoate amidohydrolase (EC 3.5.2.7), no gene assigned.
- H2O + L-histidinol-phosphate -> Phosphate + H+ + L-Histidinol in the cytosol. L-Histidinol-phosphate phosphohydrolase (EC 3.1.3.15), no gene assigned.